Pantothenate and CoA biosynthesis in Anaerotruncus colihominis DSM 17241
Subsystem of . (ModelSEED/MicrobiomeNotebooks), a genome-scale metabolic model of Anaerotruncus colihominis DSM 17241. It holds 10 reactions and 5 genes.
The model file names no subsystems; reactions are grouped by the subsystem or pathway that their identifiers have in BiGG, VMH, KEGG or MetaCyc, so a group may be only a fragment of its pathway.

reaction | equation | compartment | EC | gene rule | PMID
ATP:pantothenate 4'-phosphotransferase | ATP + PAN → ADP + H+ + 4-phosphopantothenate | cytosol | 2.7.1.33 | NOEGFN_04855 | -
(R)-4'-Phosphopantothenate:L-cysteine ligase | CTP + L-Cysteine + 4-phosphopantothenate → PPi + CMP + 2 H+ + (R)-4'-Phosphopantothenoyl-L-cysteine | cytosol | 6.3.2.5 | NOEGFN_15665 | -
N-[(R)-4'-Phosphopantothenoyl]-L-cysteine carboxy-lyase | H+ + (R)-4'-Phosphopantothenoyl-L-cysteine → CO2 + Phosphopantetheine | cytosol | 4.1.1.36 | NOEGFN_15665 | -
ATP:pantetheine-4'-phosphate adenylyltransferase | ATP + Phosphopantetheine → PPi + Dephospho-CoA | cytosol | 2.7.7.3 | NOEGFN_02570 | -
ATP:dephospho-CoA 3'-phosphotransferase | ATP + Dephospho-CoA → ADP + CoA + H+ | cytosol | 2.7.1.24 | NOEGFN_13295 | -
(R)-4'-Phosphopantothenate:L-cysteine ligase | ATP + L-Cysteine + 4-phosphopantothenate → PPi + AMP + 2 H+ + (R)-4'-Phosphopantothenoyl-L-cysteine | cytosol | 6.3.2.5, 6.3.2.51 | NOEGFN_15665 | -
ATP:pantothenate 4'-phosphotransferase | ATP + N-Pantothenoylcysteine → ADP + H+ + (R)-4'-Phosphopantothenoyl-L-cysteine | cytosol | 2.7.1.33 | NOEGFN_04855 | -
(R)-Pantoate:NADP+ 2-oxidoreductase | NADP + Pantoate ⇌ NADPH + H+ + 2-Dehydropantoate | cytosol | 1.1.1.169 | NOEGFN_00215 | -
ATP:pantothenate 4'-phosphotransferase | ATP + Pantetheine → ADP + H+ + Phosphopantetheine | cytosol | 2.7.1.33, 2.7.1.34 | NOEGFN_04855 | -
CoA:apo-[acyl-carrier-protein] pantetheinephosphotransferase | CoA + apo-ACP → Adenosine 3-5-bisphosphate + ACP | cytosol | 2.7.8.-, 2.7.8.7 | - | -